One subsystem of Serinicoccus-marinus (paromita98/RECONSTRUCTION-OF-GENOME-SCALE-METABOLIC-MODEL), a genome-scale metabolic model of Serinicoccus marinus: 46 reactions and 5 genes.

1. (S)-3-Hydroxybutanoyl-CoA:NAD+ oxidoreductase, EC 1.1.1.35
   NAD + (S)-3-Hydroxybutyryl-CoA ⇌ H+ + NADH + Acetoacetyl-CoA  (cytosol)
   Genes: NZ_CP043808_1_235633_234791 or NZ_CP043808_1_659720_661366

2. 3-Hydroxypropionyl-CoA hydro-lyase, EC 4.2.1.17
   3-Hydroxypropanoyl-CoA ⇌ H2O + Acrylyl-CoA  (cytosol)

3. 3-Hydroxyisopentyl-CoA hydro-lyase, EC 4.2.1.17
   3-Hydroxyisovaleryl-CoA ⇌ H2O + H+ + Dimethylacryloyl-CoA  (cytosol)

4. (S)-3-Hydroxydodecanoyl-CoA hydro-lyase, EC 4.2.1.17
   (S)-3-Hydroxydodecanoyl-CoA ⇌ H2O + (2E)-Dodecenoyl-CoA  (cytosol)

5. (2S,3S)-3-Hydroxy-2-methylbutanoyl-CoA hydro-liase, EC 4.2.1.17
   2-methyl-3-hydroxy-butyryl-CoA ⇌ H2O + Tiglyl-CoA  (cytosol)

6. Enoyl-CoA-hydratase-1, EC 4.2.1.17
   H2O + H+ + Tiglyl-CoA ⇌ 3-Hydroxy-2-methyl-butyryl-CoA  (cytosol)

7. (S)-3-Hydroxyisobutyryl-CoA hydro-lyase, EC 4.2.1.17
   H2O + Methacrylyl-CoA ⇌ (S)-3-Hydroxyisobutyryl-CoA  (cytosol)

8. (S)-3-Hydroxyhexadecanoyl-CoA:NAD+ oxidoreductase, EC 1.1.1.211
   NAD + (S)-3-Hydroxyhexadecanoyl-CoA ⇌ H+ + NADH + 3-Oxopalmitoyl-CoA  (cytosol)
   Genes: NZ_CP043808_1_235633_234791 or NZ_CP043808_1_659720_661366

9. (S)-3-Hydroxyhexadecanoyl-CoA hydro-lyase, EC 4.2.1.17
   (S)-3-Hydroxyhexadecanoyl-CoA ⇌ H2O + (2E)-Hexadecenoyl-CoA  (cytosol)

10. (S)-3-Hydroxydodecanoyl-CoA:NAD+ oxidoreductase, EC 1.1.1.211
   NAD + (S)-3-Hydroxydodecanoyl-CoA ⇌ H+ + NADH + 3-Oxododecanoyl-CoA  (cytosol)
   Genes: NZ_CP043808_1_235633_234791 or NZ_CP043808_1_659720_661366

11. (S)-Hydroxydecanoyl-CoA:NAD+ oxidoreductase, EC 1.1.1.211
   NAD + (S)-Hydroxydecanoyl-CoA ⇌ H+ + NADH + 3-Oxodecanoyl-CoA  (cytosol)
   Genes: NZ_CP043808_1_235633_234791 or NZ_CP043808_1_659720_661366

12. (S)-Hydroxydecanoyl-CoA hydro-lyase, EC 4.2.1.17
   (S)-Hydroxydecanoyl-CoA ⇌ H2O + (2E)-Decenoyl-CoA  (cytosol)

13. (S)-Hydroxyoctanoyl-CoA:NAD+ oxidoreductase, EC 1.1.1.211
   NAD + (S)-Hydroxyoctanoyl-CoA ⇌ H+ + NADH + 3-Oxooctanoyl-CoA  (cytosol)
   Genes: NZ_CP043808_1_235633_234791 or NZ_CP043808_1_659720_661366

14. (S)-Hydroxyoctanoyl-CoA hydro-lyase, EC 4.2.1.17
   (S)-Hydroxyoctanoyl-CoA ⇌ H2O + (2E)-Octenoyl-CoA  (cytosol)

15. (S)-Hydroxyhexanoyl-CoA:NAD+ oxidoreductase, EC 1.1.1.211
   NAD + (S)-Hydroxyhexanoyl-CoA ⇌ H+ + NADH + 3-Oxohexanoyl-CoA  (cytosol)
   Genes: NZ_CP043808_1_235633_234791 or NZ_CP043808_1_659720_661366

16. (S)-Hydroxyhexanoyl-CoA hydro-lyase, EC 4.2.1.17
   (S)-Hydroxyhexanoyl-CoA ⇌ H2O + (2E)-Hexenoyl-CoA  (cytosol)

17. 3alpha,7alpha,24-trihydroxy-5beta-cholestanoyl-CoA:NAD+ oxidoreductase, EC 1.1.1.35
   NAD + 3alpha,7alpha,24-Trihydroxy-5beta-cholestanoyl-CoA ⇌ H+ + NADH + 3alpha,7alpha-Dihydroxy-5beta-24-oxocholestanoyl-CoA  (cytosol)
   Genes: NZ_CP043808_1_235633_234791 or NZ_CP043808_1_659720_661366

18. 3alpha,7alpha,12alpha,24-tetrahydroxy-5beta-cholestanoyl-CoA:NAD+ oxidoreductase, EC 1.1.1.35
   NAD + 3alpha,7alpha,12alpha,24-Tetrahydroxy-5beta-cholestanoyl-CoA ⇌ H+ + NADH + 3alpha,7alpha,12alpha-Trihydroxy-5beta-24-oxocholestanoyl-CoA  (cytosol)
   Genes: NZ_CP043808_1_235633_234791 or NZ_CP043808_1_659720_661366

19. 3alpha,7alpha,12alpha,24-tetrahydroxy-5beta-cholestanoyl-CoA:NAD+ oxidoreductase, EC 1.1.1.35
   NAD + (24R,25R)-3alpha,7alpha,12alpha,24-Tetrahydroxy-5beta-cholestan-26- oyl-CoA ⇌ H+ + NADH + 3alpha,7alpha,12alpha-Trihydroxy-5beta-24-oxocholestanoyl-CoA  (cytosol)
   Genes: NZ_CP043808_1_235633_234791 or NZ_CP043808_1_659720_661366

20. (3S)-3-Hydroxyacyl-CoA:NAD+ oxidoreductase, EC 1.1.1.35
   NAD + (Hydroxymethylphenyl)succinyl-CoA ⇌ H+ + NADH + Benzoylsuccinyl-CoA  (cytosol)
   Genes: NZ_CP043808_1_235633_234791 or NZ_CP043808_1_659720_661366

21. cis-2-Methyl-5-isopropylhexa-2,5-dienoyl-CoA hydro-lyase, EC 4.2.1.17
   H2O + cis-2-Methyl-5-isopropylhexa-2,5-dienoyl-CoA ⇌ 3-Hydroxy-2,6-dimethyl-5-methylene-heptanoyl-CoA  (cytosol)

22. trans-2-Methyl-5-isopropylhexa-2,5-dienoyl-CoA hydro-lyase, EC 4.2.1.17
   H2O + trans-2-Methyl-5-isopropylhexa-2,5-dienoyl-CoA ⇌ 3-Hydroxy-2,6-dimethyl-5-methylene-heptanoyl-CoA  (cytosol)

23. (S)-3-hydroxyacyl-CoA:NAD+ oxidoreductase, EC 1.1.1.35
   H+ + NADH + 3-Oxoadipyl-CoA → NAD + (3S)-3-Hydroxyadipyl-CoA  (cytosol)
   Genes: NZ_CP043808_1_235633_234791 or NZ_CP043808_1_659720_661366

24. (3S)-3-hydroxyacyl-CoA hydro-lyase, EC 4.2.1.17
   H2O + 5-Carboxy-2-pentenoyl-CoA ⇌ H+ + (3S)-3-Hydroxyadipyl-CoA  (cytosol)

25. (3S)-3-Hydroxyacyl-CoA:NAD+ oxidoreductase, EC 1.1.1.211
   NAD + (S)-3-Hydroxyacyl-CoA ⇌ H+ + NADH + 3-Oxoacyl-CoA  (cytosol)
   Genes: NZ_CP043808_1_235633_234791 or NZ_CP043808_1_659720_661366

26. (3S)-3-Hydroxyacyl-CoA hydro-lyase, EC 4.2.1.17
   (S)-3-Hydroxyacyl-CoA ⇌ H2O + trans-2-Enoyl-CoA  (cytosol)

27. (3R)-3-Hydroxyacyl-CoA hydro-lyase, EC 4.2.1.17
   (R)-3-Hydroxyacyl-CoA ⇌ H2O + cis-2,3-Dehydroacyl-CoA  (cytosol)

28. (S)-3-Hydroxytetradecanoyl-CoA:NAD+ oxidoreductase, EC 1.1.1.211
   H+ + NADH + 3-Oxotetradecanoyl-CoA → NAD + (S)-3-Hydroxytetradecanoyl-CoA  (cytosol)
   Genes: NZ_CP043808_1_235633_234791 or NZ_CP043808_1_659720_661366

29. (S)-3-Hydroxytetradecanoyl-CoA hydro-lyase, EC 4.2.1.17
   (S)-3-Hydroxytetradecanoyl-CoA ⇌ H2O + (2E)-Tetradecenoyl-CoA  (cytosol)

30. rxn07679, EC 4.2.1.17
   3-Hydroxy-OPC8-CoA ⇌ H2O + trans-2-Enoyl-OPC8-CoA  (cytosol)

31. rxn07680, EC 1.1.1.211
   NAD + 3-Hydroxy-OPC8-CoA ⇌ H+ + NADH + 3-Oxo-OPC8-CoA  (cytosol)
   Genes: NZ_CP043808_1_235633_234791 or NZ_CP043808_1_659720_661366

32. rxn07683, EC 4.2.1.17
   3-Hydroxy-OPC6-CoA ⇌ H2O + trans-2-Enoyl-OPC6-CoA  (cytosol)

33. rxn07684, EC 1.1.1.211
   NAD + 3-Hydroxy-OPC6-CoA ⇌ H+ + NADH + 3-Oxo-OPC6-CoA  (cytosol)
   Genes: NZ_CP043808_1_235633_234791 or NZ_CP043808_1_659720_661366

34. rxn07687, EC 4.2.1.17
   3-Hydroxy-OPC4-CoA ⇌ H2O + trans-2-Enoyl-OPC4-CoA  (cytosol)

35. rxn07688, EC 1.1.1.211
   NAD + 3-Hydroxy-OPC4-CoA ⇌ H+ + NADH + 3-Oxo-OPC4-CoA  (cytosol)
   Genes: NZ_CP043808_1_235633_234791 or NZ_CP043808_1_659720_661366

36. 3-hydroxy-5-methylhex-4-enoyl-CoA hydro-lyase, EC 4.2.1.17
   H2O + (2E)-5-Methylhexa-2,4-dienoyl-CoA ⇌ 3-Hydroxy-5-methylhex-4-enoyl-CoA  (cytosol)

37. 3-hydroxy-5-methylhex-4-enoyl-CoA:NAD+ oxidoreductase, EC 1.1.1.35
   NAD + 3-Hydroxy-5-methylhex-4-enoyl-CoA ⇌ H+ + NADH + 5-Methyl-3-oxo-4-hexenoyl-CoA  (cytosol)
   Genes: NZ_CP043808_1_235633_234791 or NZ_CP043808_1_659720_661366

38. 3-hydroxyacyl-CoA dehydratase (3-hydroxyoctadecanoyl-CoA), EC 4.2.1.17
   (S)-3-Hydroxyoctadecanoyl-CoA ⇌ H2O + (2E)-Octadecenoyl-CoA  (cytosol)

39. 3-hydroxyacyl-CoA dehydrogenase (3-oxooctadecanoyl-CoA), EC 1.1.1.35
   NAD + (S)-3-Hydroxyoctadecanoyl-CoA → H+ + NADH + 3-Oxostearoyl-CoA  (cytosol)
   Genes: NZ_CP043808_1_235633_234791 or NZ_CP043808_1_659720_661366

40. acyl-CoA oxidase (octadecanoyl-CoA), peroxisomal, EC 1.3.3.6
   H+ + O2 + strcoa → H2O2 + (2E)-Octadecenoyl-CoA  (cytosol)
   Genes: NZ_CP043808_1_1190269_1189148 or NZ_CP043808_1_2552489_2554324 or NZ_CP043808_1_3218600_3217449

41. acyl-CoA oxidase (hexadecanoyl-CoA), peroxisomal, EC 1.3.3.6
   O2 + Palmitoyl-CoA → H2O2 + (2E)-Hexadecenoyl-CoA  (cytosol)
   Genes: NZ_CP043808_1_1190269_1189148 or NZ_CP043808_1_2552489_2554324 or NZ_CP043808_1_3218600_3217449

42. acyl-CoA oxidase, EC 1.3.3.6
   O2 + Myristoyl-CoA → H2O2 + (2E)-Tetradecenoyl-CoA  (cytosol)
   Genes: NZ_CP043808_1_1190269_1189148 or NZ_CP043808_1_2552489_2554324 or NZ_CP043808_1_3218600_3217449

43. acyl-CoA oxidase (dodecanoyl-CoA), peroxisomal, EC 1.3.3.6
   O2 + Lauroyl-CoA → H2O2 + (2E)-Dodecenoyl-CoA  (cytosol)
   Genes: NZ_CP043808_1_1190269_1189148 or NZ_CP043808_1_2552489_2554324 or NZ_CP043808_1_3218600_3217449

44. acyl-CoA oxidase (decanoyl-CoA), peroxisomal, EC 1.3.3.6
   O2 + Decanoyl-CoA → H2O2 + (2E)-Decenoyl-CoA  (cytosol)
   Genes: NZ_CP043808_1_1190269_1189148 or NZ_CP043808_1_2552489_2554324 or NZ_CP043808_1_3218600_3217449

45. Enoyl-CoA hydratase, EC 4.2.1.17
   H2O + H+ + Methacrylyl-CoA ⇌ 3-Hydroxyisobutyryl-CoA  (cytosol)

46. 3-Hydroxy-2-methylpropanoate:NAD+ oxidoreductase, EC 1.1.1.35
   NAD + (2R)-3-hydroxy-2-methylpropanoate ⇌ H+ + NADH + (2S)-2-methyl-3-oxopropanoate  (cytosol)
   Genes: NZ_CP043808_1_235633_234791 or NZ_CP043808_1_659720_661366

Subsystem: methyl ketone biosynthesis (engineered)